One subsystem of recon2 (opencobra/cobratoolbox), a genome-scale metabolic model of an organism or community that the file does not name: 13 reactions and 22 genes.

- 2-hydroxybutyric acid + NAD(1-) <-> 2-oxobutanoate + proton + NADH(2-) in the cytosol. 2-Hydroxybutyrate:NAD+ oxidoreductase (EC 1.1.1.27), encoded by HGNC:21481 or HGNC:28335 or HGNC:30866 or (HGNC:6535 and HGNC:6541) or HGNC:6535 or HGNC:6541 or HGNC:6544.
- 3-hydroxypropionate + NAD(1-) <-> proton + 3-oxopropanoate + NADH(2-) in the cytosol. 3-hydroxypropionate dehydrogenase (EC 1.1.1.59), no gene assigned.
- ATP(4-) + coenzyme A(4-) + propionate -> AMP(2-) + propionyl-CoA(4-) + diphosphate(3-) in the mitochondrion. acetate-CoA ligase (AMP-forming) (EC 6.2.1.17), encoded by HGNC:16091 or HGNC:24723.
- FAD + propionyl-CoA(4-) -> FADH2(2-) + acryloyl-CoA(4-) in the mitochondrion. Propanoyl-CoA:FAD 2,3-oxidoreductase, mitochondrial (EC 1.3.8.7), encoded by HGNC:21497 or HGNC:21597 or HGNC:30211 or HGNC:87 or HGNC:89 or HGNC:90 or HGNC:91.
- acetoacetate + proton -> Acetone + carbon dioxide in the mitochondrion. Acetoacetate decarboxylation (irreversible), mitochondrial (EC 4.1.1.4), no gene assigned.
- (Z)-but-2-ene-1,2,3-tricarboxylate + water <-> (2S,3R)-3-hydroxybutane-1,2,3-tricarboxylate in the cytosol. 2-methylisocitrate dehydratase (EC 4.2.1.99), no gene assigned.
- 3-hydroxypropionate + NAD(1-) -> proton + 3-oxopropanoate + NADH(2-) in the mitochondrion. 3-hydroxypropanoate:NAD+ oxidoreductase beta-Alanine metabolism / Propanoate metabolism EC:1.1.1.59, no gene assigned.
- coenzyme A(4-) + 3-oxopropanoate + NAD(1-) -> acetyl-CoA(4-) + carbon dioxide + NADH(2-) in the mitochondrion. methylmalonate-semialdehyde dehydrogenase (malonic semialdehyde), mitochondrial (EC 1.2.1, 1.2.1.18, 1.2.1.27), encoded by HGNC:7179.
- 2-oxobutanoate + coenzyme A(4-) + NAD(1-) -> carbon dioxide + NADH(2-) + propionyl-CoA(4-) in the mitochondrion. EC:1.2.7.2, encoded by HGNC:2698 and HGNC:2898 and HGNC:986 and HGNC:987.
- acetoacetate + ATP(4-) + coenzyme A(4-) -> acetoacetyl-CoA(4-) + AMP(2-) + diphosphate(3-) in the cytosol. Acetoacetyl-CoA:acetate CoA-transferase (EC 6.2.1.16), encoded by HGNC:21298.
- ATP(4-) + coenzyme A(4-) + propionate -> ADP(3-) + hydrogenphosphate + propionyl-CoA(4-) in the cytosol. acetate-CoA ligase (ADP-forming) (EC 6.2.1.13), encoded by HGNC:15814.
- water + oxaloacetate(2-) + propionyl-CoA(4-) -> 2-methylcitrate(3-) + coenzyme A(4-) + proton in the cytosol. 2-methylcitrate synthase (EC 2.3.3.5), no gene assigned.
- ATP(4-) + coenzyme A(4-) + propionate -> AMP(2-) + propionyl-CoA(4-) + diphosphate(3-) in the cytosol. acetyl-CoA synthase (propionate) (EC 6.2.1.17), encoded by HGNC:15814 or HGNC:21298.

Genes: HGNC:21481, HGNC:28335, HGNC:30866, HGNC:6535, HGNC:6541, HGNC:6544, HGNC:21298, HGNC:15814, HGNC:16091, HGNC:24723, HGNC:7179, HGNC:21497, HGNC:21597, HGNC:30211, HGNC:87, HGNC:89, HGNC:90, HGNC:91, HGNC:2698, HGNC:2898, HGNC:986, HGNC:987

Subsystem: Propanoate metabolism